A KEGG organism pathway
Organism: Mycobacterium seoulense (Prokaryotes > Bacteria > Actinomycetota > Mycobacterium) (part 1 of 3)
Projected from a reference pathway through KEGG orthologs, so not all of it need apply to this organism.

Reaction sequence 1
1. beta-D-Glucose 6-phosphate <=> D-Glucono-1,5-lactone 6-phosphate. beta-D-Glucose 6-phosphate + NADP+ <=> D-Glucono-1,5-lactone 6-phosphate + NADPH + H+ (R02736, EC 1.1.1.363, 1.1.1.49). Catalysed by glucose-6-phosphate 1-dehydrogenase: zwf2 (MSEO_08990), zwf (MSEO_16270), zwf1 (MSEO_26820). Alternatively: beta-D-Glucose 6-phosphate + NAD+ <=> D-Glucono-1,5-lactone 6-phosphate + NADH + H+ (R10907, EC 1.1.1.363). Catalysed by glucose-6-phosphate 1-dehydrogenase: zwf2, zwf, zwf1.
2. D-Glucono-1,5-lactone 6-phosphate <=> 6-Phospho-D-gluconate. D-Glucono-1,5-lactone 6-phosphate + H2O <=> 6-Phospho-D-gluconate (R02035, EC 3.1.1.31). Catalysed by 6-phosphogluconolactonase: pgl (MSEO_08970).
3. 6-Phospho-D-gluconate <=> D-Ribulose 5-phosphate. 6-Phospho-D-gluconate + NADP+ <=> D-Ribulose 5-phosphate + CO2 + NADPH + H+ (R01528, EC 1.1.1.44). Catalysed by 6-phosphogluconate dehydrogenase: gnd (MSEO_14240), gnd2 (MSEO_26810). Alternatively: 6-Phospho-D-gluconate + NAD+ <=> D-Ribulose 5-phosphate + CO2 + NADH + H+ (R10221, EC 1.1.1.343). Catalysed by 6-phosphogluconate dehydrogenase: gnd, gnd2.
4. D-Ribulose 5-phosphate <=> D-Xylulose 5-phosphate (R01529, EC 5.1.3.1). Catalysed by ribulose-phosphate 3-epimerase: rpe (MSEO_08620).
5. From the product of step 3: D-Ribulose 5-phosphate <=> D-Ribose 5-phosphate. D-Ribose 5-phosphate <=> D-Ribulose 5-phosphate (R01056, EC 5.3.1.6). Catalysed by ribose 5-phosphate isomerase B: rpiB (MSEO_22770).
6. D-Ribose 5-phosphate + D-Xylulose 5-phosphate <=> Sedoheptulose 7-phosphate + D-Glyceraldehyde 3-phosphate. Sedoheptulose 7-phosphate + D-Glyceraldehyde 3-phosphate <=> D-Ribose 5-phosphate + D-Xylulose 5-phosphate (R01641, EC 2.2.1.1). Catalysed by transketolase: tkt (MSEO_09010).
7. Sedoheptulose 7-phosphate + D-Glyceraldehyde 3-phosphate <=> D-Erythrose 4-phosphate + D-Fructose 6-phosphate (R08575, EC 2.2.1.2). Catalysed by transaldolase: tal (MSEO_09000).
8. D-Erythrose 4-phosphate + D-Xylulose 5-phosphate <=> D-Fructose 6-phosphate + D-Glyceraldehyde 3-phosphate. D-Fructose 6-phosphate + D-Glyceraldehyde 3-phosphate <=> D-Erythrose 4-phosphate + D-Xylulose 5-phosphate (R01067, EC 2.2.1.1). Catalysed by transketolase: tkt.
9. D-Fructose 6-phosphate <=> alpha-D-Glucose 6-phosphate. alpha-D-Glucose 6-phosphate <=> D-Fructose 6-phosphate (R13199, EC 5.3.1.9). Catalysed by glucose-6-phosphate isomerase: pgi (MSEO_28910).
10. alpha-D-Glucose 6-phosphate <=> beta-D-Glucose 6-phosphate (R02739, EC 5.3.1.9). Catalysed by glucose-6-phosphate isomerase: pgi.

Reaction sequence 2 (genes listed for only part of it)
1. trans-Cinnamate <=> cis-3-(3-Carboxyethenyl)-3,5-cyclohexadiene-1,2-diol. Reaction R06783. No gene is listed for this step.
2. cis-3-(3-Carboxyethenyl)-3,5-cyclohexadiene-1,2-diol <=> trans-2,3-Dihydroxycinnamate. Reaction R06785. No gene is listed for this step.
3. From the substrate of step 1: trans-Cinnamate => trans-3-Hydroxycinnamate. Reaction R06781. No gene is listed for this step.
4. trans-3-Hydroxycinnamate <=> trans-2,3-Dihydroxycinnamate. trans-3-Hydroxycinnamate + Oxygen + NADH + H+ <=> trans-2,3-Dihydroxycinnamate + H2O + NAD+ (R06787, EC 1.14.13.127). Catalysed by 3-(3-hydroxy-phenyl)propionate hydroxylase: mhpA_1 (MSEO_16980), mhpA_2 (MSEO_27500), mhpA_3 (MSEO_32200).
5. trans-2,3-Dihydroxycinnamate <=> 2-Hydroxy-6-ketononatrienedioate. trans-2,3-Dihydroxycinnamate + Oxygen <=> 2-Hydroxy-6-ketononatrienedioate (R06788, EC 1.13.11.16). Catalysed by 2,3-dihydroxyphenylpropionate 1,2-dioxygenase: mhpB (MSEO_32190).
6. 2-Hydroxy-6-ketononatrienedioate <=> 2-Hydroxy-2,4-pentadienoate. 2-Hydroxy-6-ketononatrienedioate + H2O <=> 2-Hydroxy-2,4-pentadienoate + Fumarate (R06789, EC 3.7.1.14). Catalysed by 2-hydroxy-6-oxonona-2,4-dienedioate hydrolase: MSEO_31690, MSEO_32210.
7. 2-Hydroxy-2,4-pentadienoate <=> 4-Hydroxy-2-oxopentanoate. 2-Hydroxy-2,4-pentadienoate + H2O <=> 4-Hydroxy-2-oxopentanoate (R02601, EC 4.2.1.80). Catalysed by 2-keto-4-pentenoate hydratase: MSEO_27480, hsaE (MSEO_34150).
8. 4-Hydroxy-2-oxopentanoate <=> Acetaldehyde. Acetaldehyde + Pyruvate <=> 4-Hydroxy-2-oxopentanoate (R00750, EC 4.1.3.39). Catalysed by 4-hydroxy 2-oxovalerate aldolase: mhpE (MSEO_27460), bphI-2 (MSEO_34130).
9. Acetaldehyde <=> Acetyl-CoA. Acetaldehyde + CoA + NAD+ <=> Acetyl-CoA + NADH + H+ (R00228, EC 1.2.1.10). Catalysed by acetaldehyde dehydrogenase / alcohol dehydrogenase: MSEO_02680; acetaldehyde dehydrogenase: mhpF_1 (MSEO_27470), mhpF_2 (MSEO_34140).

Reaction sequence 3
1. Sulfate <=> Adenylyl sulfate. ATP + Sulfate <=> Diphosphate + Adenylyl sulfate (R00529, EC 2.7.7.4). Catalysed by bifunctional enzyme CysN/CysC: cysNC (MSEO_24930); sulfate adenylyltransferase subunit 2: cysD (MSEO_24940); sulfate adenylyltransferase: MSEO_25970.
2. Adenylyl sulfate <=> 3'-Phosphoadenylyl sulfate. ATP + Adenylyl sulfate <=> ADP + 3'-Phosphoadenylyl sulfate (R00509, EC 2.7.1.25). Catalysed by adenylylsulfate kinase: cysC (MSEO_25980); bifunctional enzyme CysN/CysC: cysNC.
3. 3'-Phosphoadenylyl sulfate <=> Sulfite. Thioredoxin + 3'-Phosphoadenylyl sulfate <=> Thioredoxin disulfide + Sulfite + Adenosine 3',5'-bisphosphate (R02021, EC 1.8.4.8). Catalysed by phosphoadenosine phosphosulfate reductase: cysH_1 (MSEO_20280), cysH_2 (MSEO_21980).
4. Sulfite <=> Hydrogen sulfide. Hydrogen sulfide + 3 NADP+ + 3 H2O <=> Sulfite + 3 NADPH + 3 H+ (R00858, EC 1.8.1.2). Catalysed by sulfite reductase (NADPH) flavoprotein alpha-component: MSEO_21400. Alternatively: Hydrogen sulfide + 6 Oxidized ferredoxin + 3 H2O <=> Sulfite + 6 Reduced ferredoxin + 6 H+ (R00859, EC 1.8.7.1). Catalysed by sulfite reductase (ferredoxin): sir_1 (MSEO_20270), sir_2 (MSEO_21970).

Reaction sequence 4
1. Nitrate <=> Nitrite. Nitrite + Acceptor + H2O <=> Nitrate + Reduced acceptor (R00798, EC 1.7.99.-). Catalysed by nitrate reductase / nitrite oxidoreductase, alpha subunit: narG (MSEO_26210); nitrate reductase / nitrite oxidoreductase, beta subunit: narH (MSEO_26200); nitrate reductase gamma subunit: narI (MSEO_26180). Alternatively: Nitrate + Hydroquinone <=> Nitrite + Quinone + H2O (R09497, EC 1.7.5.1). Catalysed by nitrate reductase / nitrite oxidoreductase, alpha subunit: narG; nitrate reductase / nitrite oxidoreductase, beta subunit: narH; nitrate reductase gamma subunit: narI.
2. Nitrite <=> Ammonia. Ammonia + 3 NAD+ + 2 H2O <=> Nitrite + 3 NADH + 3 H+ (R00787, EC 1.7.1.15). Catalysed by nitrite reductase (NADH) large subunit: nirB (MSEO_43520); nitrite reductase (NADH) small subunit: nirD (MSEO_43530).

Reaction sequence 5
1. Acetyl-CoA <=> Acetyl phosphate. Acetyl-CoA + Orthophosphate <=> CoA + Acetyl phosphate (R00230, EC 2.3.1.8). Catalysed by phosphate acetyltransferase: pta (MSEO_45220).
2. Acetyl phosphate <=> Acetate. ATP + Acetate <=> ADP + Acetyl phosphate (R00315, EC 2.7.2.1). Catalysed by acetate kinase: ackA (MSEO_45230).

Reaction sequence 6
1. Phosphoenolpyruvate + CO2 <=> Oxaloacetate. Orthophosphate + Oxaloacetate <=> H2O + Phosphoenolpyruvate + CO2 (R00345, EC 4.1.1.31). Catalysed by phosphoenolpyruvate carboxylase: ppc (MSEO_08940).
2. Oxaloacetate <=> (S)-Malate. (S)-Malate + NAD+ <=> Oxaloacetate + NADH + H+ (R00342, EC 1.1.1.37). Catalysed by malate dehydrogenase: mdh (MSEO_25390).

Reaction sequence 7 (genes listed for only part of it)
1. Acetyl-CoA <=> Pyruvate. 2 Reduced ferredoxin + Acetyl-CoA + CO2 + 2 H+ <=> 2 Oxidized ferredoxin + Pyruvate + CoA (R01196, EC 1.2.7.1, 1.2.7.11). Catalysed by 2-oxoglutarate/2-oxoacid ferredoxin oxidoreductase subunit alpha: MSEO_22680; 2-oxoglutarate/2-oxoacid ferredoxin oxidoreductase subunit beta: MSEO_22670; pyruvate-ferredoxin/flavodoxin oxidoreductase: nifJ-1 (MSEO_01220). Alternatively: Pyruvate + CoA + Oxidized flavodoxin <=> Acetyl-CoA + CO2 + Reduced flavodoxin (R10866, EC 1.2.8.1). Catalysed by pyruvate-ferredoxin/flavodoxin oxidoreductase: nifJ-1.
2. Pyruvate <=> Phosphoenolpyruvate. ATP + Pyruvate + H2O <=> AMP + Phosphoenolpyruvate + Orthophosphate (R00199, EC 2.7.9.2). Catalysed by pyruvate, water dikinase: ppsA (MSEO_01200). Alternatively: ATP + Pyruvate + Orthophosphate <=> AMP + Phosphoenolpyruvate + Diphosphate (R00206, EC 2.7.9.1). Catalysed by pyruvate, orthophosphate dikinase: ppdK (MSEO_26750).
3. Phosphoenolpyruvate <=> Oxaloacetate. Reaction R00345 (ppc), as in step 1 of reaction sequence 6.
4. Oxaloacetate <=> (S)-Malate. Reaction R00342 (mdh), as in step 2 of reaction sequence 6.
5. (S)-Malate <=> Fumarate. (S)-Malate <=> Fumarate + H2O (R01082, EC 4.2.1.2). Catalysed by fumarate hydratase, class II: fumC (MSEO_27060).
6. Fumarate <=> Succinate. Quinone + Succinate <=> Hydroquinone + Fumarate (R02164, EC 1.3.5.1). Catalysed by succinate dehydrogenase flavoprotein subunit: MSEO_43480, sdhA (MSEO_50340); succinate dehydrogenase iron-sulfur subunit: MSEO_43470, sdhB (MSEO_50330); succinate dehydrogenase cytochrome b subunit: sdhC (MSEO_50360); succinate dehydrogenase membrane anchor subunit: sdhD (MSEO_50350).
7. Succinate <=> Succinyl-CoA. ATP + Succinate + CoA <=> ADP + Orthophosphate + Succinyl-CoA (R00405, EC 6.2.1.5). Catalysed by succinyl-CoA synthetase alpha subunit: sucD (MSEO_28850); succinyl-CoA synthetase beta subunit: sucC (MSEO_28860).
8. Succinyl-CoA <=> 2-Oxoglutarate. 2 Reduced ferredoxin + Succinyl-CoA + CO2 + 2 H+ <=> 2 Oxidized ferredoxin + 2-Oxoglutarate + CoA (R01197, EC 1.2.7.11, 1.2.7.3). Catalysed by 2-oxoglutarate/2-oxoacid ferredoxin oxidoreductase subunit alpha: MSEO_22680; 2-oxoglutarate/2-oxoacid ferredoxin oxidoreductase subunit beta: MSEO_22670.
9. 2-Oxoglutarate <=> Isocitrate. Isocitrate + NADP+ <=> 2-Oxoglutarate + CO2 + NADPH + H+ (R00267, EC 1.1.1.42). Catalysed by isocitrate dehydrogenase: icd2 (MSEO_50130), icd (MSEO_50140).
10. Isocitrate <=> cis-Aconitate. Isocitrate <=> cis-Aconitate + H2O (R01900, EC 4.2.1.3). Catalysed by aconitate hydratase: acn (MSEO_09260).
11. cis-Aconitate <=> Citrate. Citrate <=> cis-Aconitate + H2O (R01325, EC 4.2.1.3). Catalysed by aconitate hydratase: acn.
12. Citrate <=> (3S)-Citryl-CoA. Reaction R01322. No gene is listed for this step.
13. (3S)-Citryl-CoA <=> Oxaloacetate + Acetyl-CoA. Reaction R00354. No gene is listed for this step.

Reaction sequence 8 (genes listed for only part of it)
1. CO2 + D-Ribulose 1,5-bisphosphate <=> 3-Phospho-D-glycerate. Reaction R00024. No gene is listed for this step.
2. 3-Phospho-D-glycerate <=> 3-Phospho-D-glyceroyl phosphate. ATP + 3-Phospho-D-glycerate <=> ADP + 3-Phospho-D-glyceroyl phosphate (R01512, EC 2.7.2.3). Catalysed by phosphoglycerate kinase: pgk (MSEO_08910).
3. 3-Phospho-D-glyceroyl phosphate <=> D-Glyceraldehyde 3-phosphate. D-Glyceraldehyde 3-phosphate + Orthophosphate + NAD+ <=> 3-Phospho-D-glyceroyl phosphate + NADH + H+ (R01061, EC 1.2.1.12). Catalysed by glyceraldehyde 3-phosphate dehydrogenase (phosphorylating): gap (MSEO_08900).
4. D-Glyceraldehyde 3-phosphate <=> Glycerone phosphate (R01015, EC 5.3.1.1). Catalysed by triosephosphate isomerase (TIM): tpiA (MSEO_08920).
5. D-Glyceraldehyde 3-phosphate + Glycerone phosphate <=> D-Fructose 1,6-bisphosphate. D-Fructose 1,6-bisphosphate <=> Glycerone phosphate + D-Glyceraldehyde 3-phosphate (R01068, EC 4.1.2.13). Catalysed by fructose-bisphosphate aldolase, class I: MSEO_40510; fructose-bisphosphate aldolase, class II: fba (MSEO_45010).
6. D-Fructose 1,6-bisphosphate <=> D-Fructose 6-phosphate. D-Fructose 1,6-bisphosphate + H2O <=> D-Fructose 6-phosphate + Orthophosphate (R00762, EC 3.1.3.11). Catalysed by fructose-1,6-bisphosphatase II: glpX (MSEO_27050).
7. D-Fructose 6-phosphate + D-Glyceraldehyde 3-phosphate <=> D-Erythrose 4-phosphate + D-Xylulose 5-phosphate. Reaction R01067 (tkt), as in step 8 of reaction sequence 1.
8. D-Erythrose 4-phosphate + Glycerone phosphate <=> Sedoheptulose 1,7-bisphosphate. Sedoheptulose 1,7-bisphosphate <=> Glycerone phosphate + D-Erythrose 4-phosphate (R01829, EC 4.1.2.13). Catalysed by fructose-bisphosphate aldolase, class I: MSEO_40510; fructose-bisphosphate aldolase, class II: fba.
9. From the product of step 7: D-Erythrose 4-phosphate + D-Fructose 6-phosphate <=> Sedoheptulose 7-phosphate + D-Glyceraldehyde 3-phosphate. Reaction R08575 (tal), as in step 7 of reaction sequence 1.
10. From the product of step 8: Sedoheptulose 1,7-bisphosphate <=> Sedoheptulose 7-phosphate. Reaction R01845. No gene is listed for this step.
11. Sedoheptulose 7-phosphate + D-Glyceraldehyde 3-phosphate <=> D-Ribose 5-phosphate + D-Xylulose 5-phosphate. Reaction R01641 (tkt), as in step 6 of reaction sequence 1.
12. D-Ribose 5-phosphate <=> D-Ribulose 5-phosphate. Reaction R01056 (rpiB), as in step 5 of reaction sequence 1.
13. From the product of step 11: D-Xylulose 5-phosphate <=> D-Ribulose 5-phosphate. Reaction R01529 (rpe), as in step 4 of reaction sequence 1.
14. D-Ribulose 5-phosphate <=> D-Ribulose 1,5-bisphosphate. Reaction R01523. No gene is listed for this step.

Reaction sequence 9
1. 5-Amino-6-(1-D-ribitylamino)uracil <=> 5-Amino-5-(4-hydroxybenzyl)-6-(D-ribitylimino)-5,6-dihydrouracil. 5-Amino-6-(1-D-ribitylamino)uracil + L-Tyrosine + S-Adenosyl-L-methionine <=> 5-Amino-5-(4-hydroxybenzyl)-6-(D-ribitylimino)-5,6-dihydrouracil + Iminoglycine + L-Methionine + 5'-Deoxyadenosine (R12161, EC 2.5.1.147). Catalysed by FO synthase: fbiC (MSEO_26110).
2. 5-Amino-5-(4-hydroxybenzyl)-6-(D-ribitylimino)-5,6-dihydrouracil <=> 7,8-Didemethyl-8-hydroxy-5-deazariboflavin. 5-Amino-5-(4-hydroxybenzyl)-6-(D-ribitylimino)-5,6-dihydrouracil + S-Adenosyl-L-methionine <=> 7,8-Didemethyl-8-hydroxy-5-deazariboflavin + Ammonia + L-Methionine + 5'-Deoxyadenosine (R12162, EC 4.3.1.32). Catalysed by FO synthase: fbiC.
3. New starting compound: (2S)-2-Phospholactate <=> (2S)-Lactyl-2-diphospho-5'-guanosine. (2S)-2-Phospholactate + GTP <=> (2S)-Lactyl-2-diphospho-5'-guanosine + Diphosphate (R09397, EC 2.7.7.68). Catalysed by 2-phospho-L-lactate/phosphoenolpyruvate guanylyltransferase: cofC (MSEO_04010).
4. (2S)-Lactyl-2-diphospho-5'-guanosine + 7,8-Didemethyl-8-hydroxy-5-deazariboflavin <=> Coenzyme F420-0. 7,8-Didemethyl-8-hydroxy-5-deazariboflavin + (2S)-Lactyl-2-diphospho-5'-guanosine <=> Coenzyme F420-0 + GMP (R09398, EC 2.7.8.28). Catalysed by LPPG:FO 2-phospho-L-lactate transferase: cofD (MSEO_51130).
5. Coenzyme F420-0 <=> Coenzyme F420-1. Coenzyme F420-0 + GTP + L-Glutamate <=> Coenzyme F420-1 + GDP + Orthophosphate (R09399, EC 6.3.2.31). Catalysed by dehydro coenzyme F420 reductase / coenzyme F420-0:L-glutamate ligase / coenzyme F420-1:gamma-L-glutamate ligase: fbiB (MSEO_51120).
6. Coenzyme F420-1 <=> Coenzyme F420. Coenzyme F420-1 + GTP + L-Glutamate <=> Coenzyme F420 + GDP + Orthophosphate (R09400, EC 6.3.2.34). Catalysed by dehydro coenzyme F420 reductase / coenzyme F420-0:L-glutamate ligase / coenzyme F420-1:gamma-L-glutamate ligase: fbiB.

Reaction sequence 10 (genes listed for only part of it)
1. Oxaloacetate + Propanoyl-CoA <=> 2-Methylcitrate. Reaction R00931. No gene is listed for this step.
2. 2-Methylcitrate <=> 2-Methyl-trans-aconitate. Reaction R11263. No gene is listed for this step.
3. 2-Methyl-trans-aconitate <=> (Z)-But-2-ene-1,2,3-tricarboxylate. Reaction R11264. No gene is listed for this step.
Alternative to steps 2-3: 2-Methylcitrate <=> (Z)-But-2-ene-1,2,3-tricarboxylate. 2-Methylcitrate <=> (Z)-But-2-ene-1,2,3-tricarboxylate + H2O (R04424, EC 4.2.1.79). Catalysed by 2-methylcitrate dehydratase: MSEO_26710, MSEO_41030.
4. (Z)-But-2-ene-1,2,3-tricarboxylate <=> (2S,3R)-3-Hydroxybutane-1,2,3-tricarboxylate. (2S,3R)-3-Hydroxybutane-1,2,3-tricarboxylate <=> (Z)-But-2-ene-1,2,3-tricarboxylate + H2O (R04425, EC 4.2.1.99). Catalysed by aconitate hydratase A / 2-methylisocitrate dehydratase: acn.
5. (2S,3R)-3-Hydroxybutane-1,2,3-tricarboxylate <=> Succinate. (2S,3R)-3-Hydroxybutane-1,2,3-tricarboxylate <=> Pyruvate + Succinate (R00409, EC 4.1.3.30). Catalysed by isocitrate/methylisocitrate lyase: aceA_1 (MSEO_15290), aceA_2 (MSEO_46030).
6. Succinate <=> Fumarate. Reaction R02164 (MSEO_43480, sdhA, MSEO_43470, sdhB, sdhC, sdhD), as in step 6 of reaction sequence 7.
7. Fumarate <=> (S)-Malate. Reaction R01082 (fumC), as in step 5 of reaction sequence 7.
8. (S)-Malate <=> Oxaloacetate. Reaction R00342 (mdh), as in step 2 of reaction sequence 6. Alternatively: (S)-Malate + Quinone <=> Oxaloacetate + Hydroquinone (R00361, EC 1.1.5.4). Catalysed by malate dehydrogenase (quinone): mqo (MSEO_05240).

Further reactions
Acetyl-CoA <=> Malonyl-CoA. ATP + Acetyl-CoA + HCO3- <=> ADP + Orthophosphate + Malonyl-CoA (R00742, EC 6.4.1.2). Catalysed by acetyl-CoA/propionyl-CoA/long-chain acyl-CoA carboxylase, biotin carboxylase, biotin carboxyl carrier protein: accA3 (MSEO_50850); acetyl-CoA/propionyl-CoA carboxylase carboxyl transferase subunit: accD6 (MSEO_19590).
3-Hydroxypropionyl-CoA <=> Propenoyl-CoA. 3-Hydroxypropionyl-CoA <=> Propenoyl-CoA + H2O (R03045, EC 4.2.1.17). Catalysed by enoyl-CoA hydratase: echA17 (MSEO_03270), echA12 (MSEO_09220), echA14 (MSEO_23040), echA8 (MSEO_27320); 3-hydroxyacyl-CoA dehydrogenase / enoyl-CoA hydratase / 3-hydroxybutyryl-CoA epimerase: fadB_2 (MSEO_31160).
Propenoyl-CoA <=> Propanoyl-CoA. Propanoyl-CoA + NADP+ <=> Propenoyl-CoA + NADPH + H+ (R00919, EC 1.3.1.-). Catalysed by acrylyl-CoA reductase (NADPH): MSEO_01950.
Propanoyl-CoA <=> (S)-Methylmalonyl-CoA. ATP + Propanoyl-CoA + HCO3- <=> ADP + Orthophosphate + (S)-Methylmalonyl-CoA (R01859, EC 6.4.1.3). Catalysed by acetyl-CoA/propionyl-CoA/long-chain acyl-CoA carboxylase, biotin carboxylase, biotin carboxyl carrier protein: accA3; acetyl-CoA/propionyl-CoA carboxylase carboxyl transferase subunit: accD6; propionyl-CoA/long-chain acyl-CoA carboxylase carboxyl transferase subunit: accD5 (MSEO_50900); acyl-CoA carboxylase epsilon subunit: MSEO_50890.
(S)-Methylmalonyl-CoA <=> (R)-Methylmalonyl-CoA. (R)-Methylmalonyl-CoA <=> (S)-Methylmalonyl-CoA (R02765, EC 5.1.99.1). Catalysed by methylmalonyl-CoA/ethylmalonyl-CoA epimerase: mce (MSEO_24460).
(R)-Methylmalonyl-CoA <=> Succinyl-CoA (R00833, EC 5.4.99.2). Catalysed by methylmalonyl-CoA mutase: mutA (MSEO_09510), mutB (MSEO_09520); methylmalonyl-CoA mutase, N-terminal domain: MSEO_32430; methylmalonyl-CoA mutase, C-terminal domain: MSEO_32420.
2-Methylfumaryl-CoA <=> 3-Methylfumaryl-CoA (R09283, EC 5.4.1.3). Catalysed by 2-methylfumaryl-CoA isomerase: MSEO_24150.
Crotonoyl-CoA <=> (S)-3-Hydroxybutanoyl-CoA. (S)-3-Hydroxybutanoyl-CoA <=> Crotonoyl-CoA + H2O (R03026, EC 4.2.1.17). Catalysed by enoyl-CoA hydratase: echA17, echA12, echA14, echA8; 3-hydroxyacyl-CoA dehydrogenase / enoyl-CoA hydratase / 3-hydroxybutyryl-CoA epimerase: fadB_2.
(S)-3-Hydroxybutanoyl-CoA <=> Acetoacetyl-CoA. (S)-3-Hydroxybutanoyl-CoA + NAD+ <=> Acetoacetyl-CoA + NADH + H+ (R01975, EC 1.1.1.35). Catalysed by 3-hydroxyacyl-CoA dehydrogenase / enoyl-CoA hydratase / 3-hydroxybutyryl-CoA epimerase: fadB_2.
Acetoacetyl-CoA <=> Acetyl-CoA. 2 Acetyl-CoA <=> CoA + Acetoacetyl-CoA (R00238, EC 2.3.1.16, 2.3.1.9). Catalysed by acetyl-CoA C-acetyltransferase: MSEO_02670, MSEO_12950, MSEO_14460, MSEO_23890, MSEO_24160, fadA4 (MSEO_24450), fadA3 (MSEO_27290), MSEO_28840, MSEO_30640, fadA (MSEO_31170), ltp3 (MSEO_34040), MSEO_34250, fadA6 (MSEO_34410), fadA2 (MSEO_43420); acetyl-CoA acyltransferase: ltp1_1 (MSEO_05490), MSEO_20690, MSEO_26480, MSEO_30250, MSEO_31850, atoB (MSEO_32280), MSEO_51530.
(2S)-Ethylmalonyl-CoA <=> (2R)-Ethylmalonyl-CoA (R09979, EC 5.1.99.1). Catalysed by methylmalonyl-CoA/ethylmalonyl-CoA epimerase: mce.
Oxaloacetate + Acetyl-CoA <=> Citrate. Citrate + CoA <=> Acetyl-CoA + H2O + Oxaloacetate (R00351, EC 2.3.3.1). Catalysed by citrate synthase: gltA2 (MSEO_30800), citA (MSEO_30820).
Isocitrate <=> Oxalosuccinate. Isocitrate + NADP+ <=> Oxalosuccinate + NADPH + H+ (R01899, EC 1.1.1.42). Catalysed by isocitrate dehydrogenase: icd2, icd.
Oxalosuccinate <=> 2-Oxoglutarate. Oxalosuccinate <=> 2-Oxoglutarate + CO2 (R00268, EC 1.1.1.42). Catalysed by isocitrate dehydrogenase: icd2, icd.
2-Oxoglutarate <=> L-Glutamate. L-Glutamate + NADP+ + H2O <=> 2-Oxoglutarate + Ammonia + NADPH + H+ (R00248, EC 1.4.1.13). Catalysed by glutamate synthase (NADPH) large chain: gltB (MSEO_38590); glutamate synthase (NADPH) small chain: gltD (MSEO_38580).
5-Aminopentanoate <=> 5-Oxopentanoate. 5-Aminopentanoate + 2-Oxoglutarate <=> 5-Oxopentanoate + L-Glutamate (R02274, EC 2.6.1.48). Catalysed by 4-aminobutyrate aminotransferase / (S)-3-amino-2-methylpropionate transaminase / 5-aminovalerate transaminase: gabT (MSEO_07800).
5-Oxopentanoate <=> Glutarate. 5-Oxopentanoate + NAD+ + H2O <=> Glutarate + NADH + H+ (R02401, EC 1.2.1.20). Catalysed by succinate-semialdehyde dehydrogenase / glutarate-semialdehyde dehydrogenase: gabD2 (MSEO_12240), MSEO_16700, gabD1 (MSEO_43280).
Glutaryl-CoA <=> Crotonoyl-CoA. Glutaryl-CoA + Electron-transferring flavoprotein <=> Crotonoyl-CoA + Reduced electron-transferring flavoprotein + CO2 (R02488, EC 1.3.8.6). Catalysed by glutaryl-CoA dehydrogenase: fadE7 (MSEO_45150).
Glycine <=> L-Serine. 5,10-Methylenetetrahydrofolate + Glycine + H2O <=> Tetrahydrofolate + L-Serine (R00945, EC 2.1.2.1). Catalysed by glycine hydroxymethyltransferase: glyA1 (MSEO_27120).
D-Glycerate <=> 2-Phospho-D-glycerate. D-Glycerate + ATP <=> 2-Phospho-D-glycerate + ADP (R08572, EC 2.7.1.165). Catalysed by glycerate 2-kinase: MSEO_18900.
2-Phospho-D-glycerate <=> Phosphoenolpyruvate. 2-Phospho-D-glycerate <=> Phosphoenolpyruvate + H2O (R00658, EC 4.2.1.11). Catalysed by enolase 1/2/3: eno (MSEO_27780).
2-(1,2-Epoxy-1,2-dihydrophenyl)acetyl-CoA <=> 2-Oxepin-2(3H)-ylideneacetyl-CoA (R09837, EC 5.3.3.18). Catalysed by 2-(1,2-epoxy-1,2-dihydrophenyl)acetyl-CoA isomerase: MSEO_24060.
3-Oxo-5,6-dehydrosuberyl-CoA <=> 5-Carboxy-2-pentenoyl-CoA. 3-Oxo-5,6-dehydrosuberyl-CoA + CoA <=> 5-Carboxy-2-pentenoyl-CoA + Acetyl-CoA (R09839, EC 2.3.1.223). Catalysed by 2-(1,2-epoxy-1,2-dihydrophenyl)acetyl-CoA isomerase: MSEO_24060.
5-Carboxy-2-pentenoyl-CoA <=> (3S)-3-Hydroxyadipyl-CoA. 5-Carboxy-2-pentenoyl-CoA + H2O <=> (3S)-3-Hydroxyadipyl-CoA (R06942, EC 4.2.1.17). Catalysed by enoyl-CoA hydratase: echA17, echA12, echA14, echA8; 3-hydroxyacyl-CoA dehydrogenase / enoyl-CoA hydratase / 3-hydroxybutyryl-CoA epimerase: fadB_2.
(3S)-3-Hydroxyadipyl-CoA <=> 3-Oxoadipyl-CoA. (3S)-3-Hydroxyadipyl-CoA + NAD+ <=> 3-Oxoadipyl-CoA + NADH + H+ (R06941, EC 1.1.1.157, 1.1.1.35). Catalysed by 3-hydroxybutyryl-CoA dehydrogenase: MSEO_00100, fadB2 (MSEO_46040), MSEO_51590; 3-hydroxyacyl-CoA dehydrogenase / enoyl-CoA hydratase / 3-hydroxybutyryl-CoA epimerase: fadB_2.
3-Oxoadipyl-CoA <=> Succinyl-CoA. Succinyl-CoA + Acetyl-CoA <=> CoA + 3-Oxoadipyl-CoA (R00829, EC 2.3.1.16). Catalysed by acetyl-CoA acyltransferase: ltp1_1, MSEO_20690, MSEO_26480, MSEO_30250, MSEO_31850, atoB, MSEO_51530.
5,10-Methylenetetrahydromethanopterin <=> 5-Methyl-5,6,7,8-tetrahydromethanopterin. 5,10-Methylenetetrahydromethanopterin + Reduced coenzyme F420 <=> 5-Methyl-5,6,7,8-tetrahydromethanopterin + Coenzyme F420 (R04464, EC 1.5.98.2). Catalysed by 5,10-methylenetetrahydromethanopterin reductase: MSEO_32410.
Acetate <=> Acetyl-CoA. ATP + Acetate + CoA <=> AMP + Diphosphate + Acetyl-CoA (R00235, EC 6.2.1.1). Catalysed by acetyl-CoA synthetase: acsA_1 (MSEO_01000), acsA_2 (MSEO_35630).
10-Formyltetrahydrofolate <=> 5,10-Methenyltetrahydrofolate. 5,10-Methenyltetrahydrofolate + H2O <=> 10-Formyltetrahydrofolate + H+ (R01655, EC 3.5.4.9). Catalysed by methylenetetrahydrofolate dehydrogenase (NADP+) / methenyltetrahydrofolate cyclohydrolase: folD (MSEO_50050).

Name of this pathway: Microbial metabolism in diverse environments - Mycobacterium seoulense
KEGG pathway mseo01120
Class: Pathway map
